One subsystem of SRR9222196.asm1 (Gibbons-Lab/2021_microbiome_course_data), a genome-scale metabolic model of an organism or community that the file does not name: 11 reactions and 9 genes.
The model file names no subsystems; reactions are grouped by the subsystem or pathway that their identifiers have in BiGG, VMH, KEGG or MetaCyc, so a group may be only a fragment of its pathway.

1. 6-phosphogluconate dehydratase, EC 4.2.1.12
   6-Phospho-D-gluconate → 2-Dehydro-3-deoxy-D-gluconate 6-phosphate + H2O  (cytosol)
   Genes: k141_47_210

2. 2-dehydro-3-deoxy-phosphogluconate aldolase, EC 4.1.2.14, 4.1.2.55
   2-Dehydro-3-deoxy-D-gluconate 6-phosphate → Glyceraldehyde 3-phosphate + Pyruvate  (cytosol)

3. Transaldolase, EC 2.2.1.2
   Glyceraldehyde 3-phosphate + Sedoheptulose 7-phosphate ⇌ D-Erythrose 4-phosphate + D-Fructose 6-phosphate  (cytosol)
   Genes: k141_15_63

4. Sedoheptulose 1,7-bisphosphate D-glyceraldehyde-3-phosphate-lyase, EC 4.1.2.13
   Sedoheptulose 1,7-bisphosphate ⇌ Dihydroxyacetone phosphate + D-Erythrose 4-phosphate  (cytosol)
   Genes: k141_38_8

5. Transketolase, EC 2.2.1.1
   D-Erythrose 4-phosphate + D-Xylulose 5-phosphate ⇌ D-Fructose 6-phosphate + Glyceraldehyde 3-phosphate  (cytosol)
   Genes: k141_47_337

6. Transketolase, EC 2.2.1.1
   Alpha-D-Ribose 5-phosphate + D-Xylulose 5-phosphate ⇌ Glyceraldehyde 3-phosphate + Sedoheptulose 7-phosphate  (cytosol)
   Genes: k141_47_337

7. Phosphofructokinase (s7p), EC 2.7.1.11
   ATP + Sedoheptulose 7-phosphate → ADP + H+ + Sedoheptulose 1,7-bisphosphate  (cytosol)
   Genes: k141_13_137

8. Sedoheptulose-bisphosphatase, EC 3.1.3.11, 3.1.3.37
   H2O + Sedoheptulose 1,7-bisphosphate → Phosphate + Sedoheptulose 7-phosphate  (cytosol)
   Genes: k141_29_18

9. PPM2_2
   2-deoxy-alpha-D-ribose 1-phosphate → 2-Deoxy-D-ribose 5-phosphate + 2 H+  (cytosol)
   Genes: k141_12_64

10. Ribose-5-phosphate isomerase, EC 5.3.1.6
   Alpha-D-Ribose 5-phosphate ⇌ D-Ribulose 5-phosphate  (cytosol)
   Genes: k141_16_21

11. Ribulose 5-phosphate 3-epimerase, EC 5.1.3.1
   D-Ribulose 5-phosphate ⇌ D-Xylulose 5-phosphate  (cytosol)
   Genes: k141_47_436

Subsystem: Pentose phosphate pathway